Pantothenate and CoA biosynthesis in Paenibacillus durus
Subsystem of KBase model GCF_000756615.1, a genome-scale metabolic model of Paenibacillus durus. It holds 11 reactions and 11 genes.
The model file names no subsystems; reactions are grouped by the subsystem or pathway that their identifiers have in BiGG, VMH, KEGG or MetaCyc, so a group may be only a fragment of its pathway.

- CoA + apo-ACP <-> Adenosine 3-5-bisphosphate + ACP in the cytosol. CoA:apo-[acyl-carrier-protein] pantetheinephosphotransferase (EC 2.7.8.-, 2.7.8.7), encoded by PDUR_RS03085.
- ATP + PAN <-> ADP + H+ + 4-phosphopantothenate in the cytosol. ATP:pantothenate 4'-phosphotransferase (EC 2.7.1.33), encoded by PDUR_RS00310.
- CTP + L-Cysteine + 4-phosphopantothenate -> PPi + CMP + 2 H+ + (R)-4'-Phosphopantothenoyl-L-cysteine in the cytosol. (R)-4'-Phosphopantothenate:L-cysteine ligase (EC 6.3.2.5), encoded by PDUR_RS12240.
- H+ + (R)-4'-Phosphopantothenoyl-L-cysteine -> CO2 + Phosphopantetheine in the cytosol. N-[(R)-4'-Phosphopantothenoyl]-L-cysteine carboxy-lyase (EC 4.1.1.36), encoded by PDUR_RS12240.
- ATP + Phosphopantetheine <-> PPi + Dephospho-CoA in the cytosol. ATP:pantetheine-4'-phosphate adenylyltransferase (EC 2.7.7.3), encoded by PDUR_RS12975.
- ATP + Dephospho-CoA -> ADP + CoA + H+ in the cytosol. ATP:dephospho-CoA 3'-phosphotransferase (EC 2.7.1.24), encoded by PDUR_RS09510.
- ATP + L-Cysteine + 4-phosphopantothenate -> PPi + AMP + 2 H+ + (R)-4'-Phosphopantothenoyl-L-cysteine in the cytosol. (R)-4'-Phosphopantothenate:L-cysteine ligase (EC 6.3.2.5, 6.3.2.51), encoded by PDUR_RS12240.
- NADP + Pantoate <-> NADPH + H+ + 2-Dehydropantoate in the cytosol. (R)-Pantoate:NADP+ 2-oxidoreductase (EC 1.1.1.169), encoded by PDUR_RS07455 or PDUR_RS19105.
- H2O + 3-Methyl-2-oxobutanoate + 5-10-Methylenetetrahydrofolate <-> Tetrahydrofolate + 2-Dehydropantoate in the cytosol. 5,10-Methylenetetrahydrofolate:3-methyl-2-oxobutanoate hydroxymethyltransferase (EC 2.1.2.11), encoded by PDUR_RS16650.
- NADPH + H+ + ALCTT <-> NADP + 2,3-Dihydroxy-isovalerate in the cytosol. 2,3-Dihydroxy-3-methylbutanoate:NADP+ oxidoreductase (isomerizing) (EC 1.1.1.86), encoded by PDUR_RS07455.
- 2,3-Dihydroxy-isovalerate -> H2O + 3-Methyl-2-oxobutanoate in the cytosol. 2,3-Dihydroxy-3-methylbutanoate hydro-lyase (EC 4.2.1.9), encoded by PDUR_RS25065 and PDUR_RS25940 and PDUR_RS08735.

Genes: PDUR_RS12240, PDUR_RS25065, PDUR_RS25940, PDUR_RS08735, PDUR_RS09510, PDUR_RS12975, PDUR_RS03085, PDUR_RS00310, PDUR_RS07455, PDUR_RS19105, PDUR_RS16650